A KEGG organism pathway
Organism: Streptococcus salivarius 57.I (Prokaryotes > Bacteria > Bacilli > Streptococcus)
Genes are placed on KEGG's reference pathway by orthology. The organism may not use every step.

[Genes]
* nth (Ssal_01295): endonuclease III [K10773; EC 3.2.2.-, 4.2.99.18]
* udg (Ssal_01153): uracil-DNA glycosylase [K03648; EC 3.2.2.27]
* mutY (Ssal_00266): A/G-specific adenine glycosylase [K03575; EC 3.2.2.31]
* mutM (Ssal_01536): formamidopyrimidine-DNA glycosylase [K10563; EC 3.2.2.23, 4.2.99.18]
* tag (Ssal_02113): DNA-3-methyladenine glycosylase I [K01246; EC 3.2.2.20]
* xthA (Ssal_00508): exodeoxyribonuclease III [K01142; EC 3.1.11.2]
* polA (Ssal_00262): DNA polymerase I [K02335; EC 2.7.7.7]
* recJ (Ssal_01299): single-stranded-DNA-specific exonuclease RecJ [K07462; EC 3.1.-.-]
* ligA (Ssal_00503): DNA ligase, NAD-dependent [K01972; EC 6.5.1.2]

The pathway described above: Base excision repair - Streptococcus salivarius 57.I
KEGG pathway stf03410
Class: Genetic Information Processing > Replication and repair
